yHMPu5000034710_Kluyveromyces_dobzhanskii (Yeast-Species-GEMs, models): beta-Alanine metabolism
Organism: The Consensus Genome-Scale Metabolic Model of Yeast
18 reactions and 12 genes.

- acetaldehyde + H2O + NADP(+) => acetate + 2 H+ + NADPH in the cytoplasm. aldehyde dehydrogenase (acetaldehyde, NADP) (EC 1.2.1.4), encoded by ALD6.
- acetaldehyde + H2O + NAD => acetate + 2 H+ + NADH in the mitochondrion. aldehyde dehydrogenase (acetylaldehyde, NAD) (EC 1.2.1.5), encoded by ALD4.
- acetaldehyde + H2O + NADP(+) => acetate + 2 H+ + NADPH in the mitochondrion. aldehyde dehydrogenase (acetylaldehyde, NADP) (EC 1.2.1.5), encoded by ALD5 or ALD4.
- H2O + indol-3-ylacetaldehyde + NAD => 2 H+ + indole-3-acetate + NADH in the mitochondrion. aldehyde dehydrogenase (indole-3-acetaldehyde, NAD) (EC 1.2.1.5), encoded by ALD4.
- H2O + indol-3-ylacetaldehyde + NADP(+) => 2 H+ + indole-3-acetate + NADPH in the cytoplasm. aldehyde dehydrogenase (indole-3-acetaldehyde, NADP) (EC 1.2.1.4), encoded by ALD6.
- H2O + indol-3-ylacetaldehyde + NADP(+) => 2 H+ + indole-3-acetate + NADPH in the mitochondrion. aldehyde dehydrogenase (indole-3-acetaldehyde, NADP) (EC 1.2.1.5), encoded by ALD5 or ALD4.
- H2O + NAD + phenylacetaldehyde => 2 H+ + NADH + phenylacetic acid in the cytoplasm. aldehyde dehydrogenase (phenylacetaldehyde, NAD) (EC 1.2.1.3), encoded by ALD3 or ALD2.
- 4-aminobutanal + H2O + NAD => gamma-aminobutyrate + 2 H+ + NADH in the mitochondrion. Aminobutyraldehyde dehydrogenase (EC 1.2.1.5), encoded by ALD4.
- H2O + N(1)-acetylspermine + oxygen => 3-aminopropanal + hydrogen peroxide + N(1)-acetylspermidine in the cytoplasm. poylamine oxidase (EC 1.5.3.17), encoded by FMS1.
- 3-aminopropanal + H2O + NAD => beta-alanine + 2 H+ + NADH in the cytoplasm. aldehyde dehydrogenase (3-aminopropanal, NAD) (EC 1.2.1.3), encoded by HFD1 or ALD3 or ALD2.
- (R)-pantoate + ATP + beta-alanine => (R)-pantothenate + AMP + diphosphate + H+ in the cytoplasm. pantothenate synthase (EC 6.3.2.1), encoded by PAN6.
- H2O + N(1)-acetylspermidine + oxygen => 3-aminopropanal + hydrogen peroxide + N-acetylputrescine in the cytoplasm. polyamine oxidase (EC 1.5.3.17), encoded by FMS1.
- putrescine + S-adenosylmethioninamine => 5'-S-methyl-5'-thioadenosine + H+ + spermidine in the cytoplasm. spermidine synthase (EC 2.5.1.16), encoded by SPE3.
- S-adenosylmethioninamine + spermidine => 5'-S-methyl-5'-thioadenosine + H+ + spermine in the cytoplasm. spermine synthase (EC 2.5.1.22), encoded by SPE4.
- H2O + oxygen + spermine => 3-aminopropanal + hydrogen peroxide + spermidine in the cytoplasm. poylamine oxidase (EC 1.5.3.17), encoded by FMS1.
- acetaldehyde + H2O + NAD => acetate + H+ + NADH in the cytoplasm. acetaldehyde dehydrogenase (EC 1.2.1.3), encoded by HFD1 or ALD2 or ALD5 or ALD4.
- 2-oxoglutarate + gamma-aminobutyrate => L-glutamate + succinic semialdehyde in the cytoplasm. 4-aminobutyrate transaminase (EC 2.6.1.19), encoded by UGA1.
- H+ + L-glutamate => CO2 + gamma-aminobutyrate in the cytoplasm. glutamate decarboxylase (EC 4.1.1.15), encoded by GAD1.